2-Oxocarboxylic acid metabolism - Burkholderia thailandensis E254
KEGG pathway bthe01210
Organism: Burkholderia thailandensis E254 (Prokaryotes > Bacteria > Betaproteobacteria > Burkholderia)
The steps and any description are KEGG's general ones. This genome's genes are matched to them by orthology.
Class: Pathway map

Valine/isoleucine biosynthesis, pyruvate => valine / 2-oxobutanoate => isoleucine (module M00019, complete in this genome)
(1) Pyruvate => (S)-2-Acetolactate. (S)-2-Acetolactate + CO2 <=> 2 Pyruvate (R00226, EC 2.2.1.6). Catalysed by acetolactate synthase I/II/III large subunit: ilvB (BTN_2057), BTN_3429, BTN_4397, BTN_5277, BTN_935; acetolactate synthase I/III small subunit: ilvN (BTN_2058).
(2) (S)-2-Acetolactate <=> 3-Hydroxy-3-methyl-2-oxobutanoic acid (R05071, EC 1.1.1.86). Catalysed by ketol-acid reductoisomerase: ilvC (BTN_2059), BTN_4500.
(3) 3-Hydroxy-3-methyl-2-oxobutanoic acid => (R)-2,3-Dihydroxy-3-methylbutanoate. (R)-2,3-Dihydroxy-3-methylbutanoate + NADP+ <=> 3-Hydroxy-3-methyl-2-oxobutanoic acid + NADPH + H+ (R04440, EC 1.1.1.86). Catalysed by ketol-acid reductoisomerase: ilvC, BTN_4500.
* Alternative to steps 2-3: (S)-2-Acetolactate => (R)-2,3-Dihydroxy-3-methylbutanoate. (R)-2,3-Dihydroxy-3-methylbutanoate + NADP+ <=> (S)-2-Acetolactate + NADPH + H+ (R04439, EC 1.1.1.86). Catalysed by ketol-acid reductoisomerase: ilvC, BTN_4500.
(4) (R)-2,3-Dihydroxy-3-methylbutanoate => 3-Methyl-2-oxobutanoic acid. (R)-2,3-Dihydroxy-3-methylbutanoate <=> 3-Methyl-2-oxobutanoic acid + H2O (R04441, EC 4.2.1.9). Catalysed by dihydroxy-acid dehydratase: ilvD (BTN_1838).
(5) 3-Methyl-2-oxobutanoic acid <=> L-Valine. L-Valine + 2-Oxoglutarate <=> 3-Methyl-2-oxobutanoic acid + L-Glutamate (R01214, EC 2.6.1.42). Catalysed by branched-chain amino acid aminotransferase: ilvE (BTN_1668), ilvE (BTN_5349).
(6) New starting compound: 2-Oxobutanoate => (S)-2-Aceto-2-hydroxybutanoate. Pyruvate + 2-Oxobutanoate <=> (S)-2-Aceto-2-hydroxybutanoate + CO2 (R08648, EC 2.2.1.6). Catalysed by acetolactate synthase I/II/III large subunit: ilvB, BTN_3429, BTN_4397, BTN_5277, BTN_935; acetolactate synthase I/III small subunit: ilvN.
(7) (S)-2-Aceto-2-hydroxybutanoate <=> (R)-3-Hydroxy-3-methyl-2-oxopentanoate (R05069, EC 1.1.1.86). Catalysed by ketol-acid reductoisomerase: ilvC, BTN_4500.
(8) (R)-3-Hydroxy-3-methyl-2-oxopentanoate => (R)-2,3-Dihydroxy-3-methylpentanoate. (R)-2,3-Dihydroxy-3-methylpentanoate + NADP+ <=> (R)-3-Hydroxy-3-methyl-2-oxopentanoate + NADPH + H+ (R05068, EC 1.1.1.86). Catalysed by ketol-acid reductoisomerase: ilvC, BTN_4500.
(9) (R)-2,3-Dihydroxy-3-methylpentanoate => (S)-3-Methyl-2-oxopentanoic acid. (R)-2,3-Dihydroxy-3-methylpentanoate <=> (S)-3-Methyl-2-oxopentanoic acid + H2O (R05070, EC 4.2.1.9). Catalysed by dihydroxy-acid dehydratase: ilvD.
(10) (S)-3-Methyl-2-oxopentanoic acid <=> L-Isoleucine. L-Isoleucine + 2-Oxoglutarate <=> (S)-3-Methyl-2-oxopentanoic acid + L-Glutamate (R02199, EC 2.6.1.42). Catalysed by branched-chain amino acid aminotransferase: ilvE.

Citrate cycle, first carbon oxidation, oxaloacetate => 2-oxoglutarate (module M00010, complete in this genome)
(1) Oxaloacetate + Acetyl-CoA => Citrate. Citrate + CoA <=> Acetyl-CoA + H2O + Oxaloacetate (R00351, EC 2.3.3.1, 2.3.3.5). Catalysed by citrate synthase: BTN_1760, gltA (BTN_5444); 2-methylcitrate synthase: BTN_4598.
(2) Citrate => Isocitrate. Citrate <=> cis-Aconitate + H2O (R01325, EC 4.2.1.3). Catalysed by aconitate hydratase A / 2-methylisocitrate dehydratase: acnA (BTN_5433). Then: Isocitrate <=> cis-Aconitate + H2O (R01900, EC 4.2.1.3). Catalysed by aconitate hydratase A / 2-methylisocitrate dehydratase: acnA. Alternatively: Citrate <=> Isocitrate (R01324, EC 4.2.1.3). Catalysed by aconitate hydratase A / 2-methylisocitrate dehydratase: acnA.
(3) Isocitrate => 2-Oxoglutarate. Isocitrate + NADP+ <=> Oxalosuccinate + NADPH + H+ (R01899, EC 1.1.1.42). Catalysed by isocitrate dehydrogenase: icd (BTN_1767). Then: Oxalosuccinate <=> 2-Oxoglutarate + CO2 (R00268, EC 1.1.1.42). Catalysed by isocitrate dehydrogenase: icd. Alternatively: Isocitrate + NADP+ <=> 2-Oxoglutarate + CO2 + NADPH + H+ (R00267, EC 1.1.1.42). Catalysed by isocitrate dehydrogenase: icd.

Ornithine biosynthesis, glutamate => ornithine (module M00028, complete in this genome)
(1) L-Glutamate => N-Acetyl-L-glutamate. Acetyl-CoA + L-Glutamate <=> CoA + N-Acetyl-L-glutamate (R00259, EC 2.3.1.1). Catalysed by glutamate N-acetyltransferase / amino-acid N-acetyltransferase: argJ (BTN_564); amino-acid N-acetyltransferase: argA (BTN_3227).
(2) N-Acetyl-L-glutamate => N-Acetyl-L-glutamate 5-phosphate. ATP + N-Acetyl-L-glutamate <=> ADP + N-Acetyl-L-glutamate 5-phosphate (R02649, EC 2.7.2.8). Catalysed by acetylglutamate kinase: argB (BTN_1178).
(3) N-Acetyl-L-glutamate 5-phosphate => N-Acetyl-L-glutamate 5-semialdehyde. N-Acetyl-L-glutamate 5-semialdehyde + Orthophosphate + NADP+ <=> N-Acetyl-L-glutamate 5-phosphate + NADPH + H+ (R03443, EC 1.2.1.38). Catalysed by N-acetyl-gamma-glutamyl-phosphate reductase: argC (BTN_822).
(4) N-Acetyl-L-glutamate 5-semialdehyde => N-Acetylornithine. N-Acetylornithine + 2-Oxoglutarate <=> N-Acetyl-L-glutamate 5-semialdehyde + L-Glutamate (R02283, EC 2.6.1.11). Catalysed by acetylornithine/N-succinyldiaminopimelate aminotransferase: argD (BTN_1799).
(5) N-Acetylornithine => L-Ornithine. N-Acetylornithine + H2O <=> Acetate + L-Ornithine (R00669, EC 3.5.1.16). Catalysed by acetylornithine deacetylase: argE (BTN_2998). Alternatively: N-Acetylornithine + L-Glutamate <=> L-Ornithine + N-Acetyl-L-glutamate (R02282, EC 2.3.1.35). Catalysed by glutamate N-acetyltransferase / amino-acid N-acetyltransferase: argJ.

Leucine biosynthesis, 2-oxoisovalerate => 2-oxoisocaproate (module M00432, complete in this genome)
(1) 3-Methyl-2-oxobutanoic acid + Acetyl-CoA => alpha-Isopropylmalate. alpha-Isopropylmalate + CoA <=> Acetyl-CoA + 3-Methyl-2-oxobutanoic acid + H2O (R01213, EC 2.3.3.13). Catalysed by 2-isopropylmalate synthase: leuA (BTN_1472), leuA (BTN_2062).
(2) alpha-Isopropylmalate => (2R,3S)-3-Isopropylmalate. alpha-Isopropylmalate <=> 2-Isopropylmaleate + H2O (R03968, EC 4.2.1.33). Catalysed by 3-isopropylmalate/(R)-2-methylmalate dehydratase large subunit: leuC (BTN_5450); 3-isopropylmalate/(R)-2-methylmalate dehydratase small subunit: leuD (BTN_5452). Then: (2R,3S)-3-Isopropylmalate <=> 2-Isopropylmaleate + H2O (R04001, EC 4.2.1.33). Catalysed by 3-isopropylmalate/(R)-2-methylmalate dehydratase large subunit: leuC; 3-isopropylmalate/(R)-2-methylmalate dehydratase small subunit: leuD.
(3) (2R,3S)-3-Isopropylmalate => 4-Methyl-2-oxopentanoate. (2R,3S)-3-Isopropylmalate + NAD+ <=> (2S)-2-Isopropyl-3-oxosuccinate + NADH + H+ (R04426, EC 1.1.1.85). Catalysed by 3-isopropylmalate dehydrogenase: leuB (BTN_5453). Then: 4-Methyl-2-oxopentanoate + CO2 <=> (2S)-2-Isopropyl-3-oxosuccinate (R01652). Non-enzymatic.

Isoleucine biosynthesis, pyruvate => 2-oxobutanoate (module M00535, partly present)
(1) Pyruvate => (R)-2-Methylmalate. Reaction R07399. No gene is listed for this step.
(2) (R)-2-Methylmalate => 2-Methylmaleate. (R)-2-Methylmalate <=> 2-Methylmaleate + H2O (R03896, EC 4.2.1.35). Catalysed by 3-isopropylmalate/(R)-2-methylmalate dehydratase large subunit: leuC; 3-isopropylmalate/(R)-2-methylmalate dehydratase small subunit: leuD.
(3) 2-Methylmaleate => D-erythro-3-Methylmalate. 2-Methylmaleate + H2O <=> D-erythro-3-Methylmalate (R03898, EC 4.2.1.35). Catalysed by 3-isopropylmalate/(R)-2-methylmalate dehydratase large subunit: leuC; 3-isopropylmalate/(R)-2-methylmalate dehydratase small subunit: leuD.
(4) D-erythro-3-Methylmalate => 2-Oxobutanoate. 2-Oxobutanoate + CO2 + NADH + H+ <=> D-erythro-3-Methylmalate + NAD+ (R00994, EC 1.1.1.85). Catalysed by 3-isopropylmalate dehydrogenase: leuB.

Further reactions
* L-Aspartate => 4-Phospho-L-aspartate. ATP + L-Aspartate <=> ADP + 4-Phospho-L-aspartate (R00480, EC 2.7.2.4). Catalysed by aspartate kinase: BTN_3138.
* 4-Phospho-L-aspartate => L-Aspartate 4-semialdehyde. L-Aspartate 4-semialdehyde + Orthophosphate + NADP+ <=> 4-Phospho-L-aspartate + NADPH + H+ (R02291, EC 1.2.1.11). Catalysed by aspartate-semialdehyde dehydrogenase: asd (BTN_5454).
* 2-Oxoglutarate <=> L-Glutamate. L-Alanine + 2-Oxoglutarate <=> Pyruvate + L-Glutamate (R00258, EC 2.6.1.2). Catalysed by alanine-synthesizing transaminase: BTN_2893.
* 2-Oxoglutarate => Succinyl-CoA. 2-Oxoglutarate + CoA + NAD+ <=> Succinyl-CoA + CO2 + NADH + H+ (R08549, EC 1.2.1.105). Catalysed by 2-oxoglutarate dehydrogenase E1 component: sucA (BTN_2537); dihydrolipoyl dehydrogenase: lpdA (BTN_2539), lpdA (BTN_3198), lpdA (BTN_4711); 2-oxoglutarate dehydrogenase E2 component (dihydrolipoamide succinyltransferase): sucB (BTN_2538).
* 2-Oxoadipate => Glutaryl-CoA. 2-Oxoadipate + CoA + NAD+ <=> Glutaryl-CoA + CO2 + NADH + H+ (R01933, EC 1.2.1.-). Catalysed by dihydrolipoyl dehydrogenase: lpdA; 2-oxoglutarate dehydrogenase E2 component (dihydrolipoamide succinyltransferase): sucB.
* 2-Oxoadipate <=> L-2-Aminoadipate. L-2-Aminoadipate + 2-Oxoglutarate <=> 2-Oxoadipate + L-Glutamate (R01939, EC 2.6.1.39). Catalysed by 2-aminoadipate transaminase: BTN_1960, BTN_5670.
* Pyruvate => Acetyl-CoA. Pyruvate + CoA + NAD+ <=> Acetyl-CoA + CO2 + NADH + H+ (R00209, EC 1.2.1.104). Catalysed by pyruvate dehydrogenase E1 component subunit alpha: pdhA (BTN_3385); pyruvate dehydrogenase E1 component subunit beta: pDH2 (BTN_3386); pyruvate dehydrogenase E1 component: aceE (BTN_3200), aceE (BTN_5448); dihydrolipoyl dehydrogenase: lpdA; pyruvate dehydrogenase E2 component (dihydrolipoyllysine-residue acetyltransferase): aceF (BTN_3199), BTN_3387.
* 3-Methyl-2-oxobutanoic acid => 2-Methylpropanoyl-CoA. 3-Methyl-2-oxobutanoic acid + CoA + NAD+ <=> 2-Methylpropanoyl-CoA + CO2 + NADH + H+ (R01210, EC 1.2.1.25). Catalysed by 2-oxoisovalerate dehydrogenase E1 component subunit alpha: bkdA1 (BTN_4714), pdhA (BTN_5027); 2-oxoisovalerate dehydrogenase E1 component subunit beta: bkdA2 (BTN_4713), BTN_5028; dihydrolipoyl dehydrogenase: lpdA; 2-oxoisovalerate dehydrogenase E2 component (dihydrolipoyl transacylase): bkdB (BTN_4712), BTN_5030.
* 2-Oxobutanoate <=> (S)-2-Aminobutanoate. (S)-2-Aminobutanoate + 2-Oxoglutarate <=> 2-Oxobutanoate + L-Glutamate (R10991, EC 2.6.1.42). Catalysed by branched-chain amino acid aminotransferase: ilvE.
* (S)-3-Methyl-2-oxopentanoic acid => (S)-2-Methylbutanoyl-CoA. (S)-3-Methyl-2-oxopentanoic acid + CoA + NAD+ <=> (S)-2-Methylbutanoyl-CoA + CO2 + NADH + H+ (R03171, EC 1.2.1.25). Catalysed by 2-oxoisovalerate dehydrogenase E1 component subunit alpha: bkdA1, pdhA; 2-oxoisovalerate dehydrogenase E1 component subunit beta: bkdA2, BTN_5028; dihydrolipoyl dehydrogenase: lpdA; 2-oxoisovalerate dehydrogenase E2 component (dihydrolipoyl transacylase): bkdB, BTN_5030.
* alpha-Isopropylmalate => (2R,3S)-3-Isopropylmalate. (2R,3S)-3-Isopropylmalate <=> alpha-Isopropylmalate (R10170, EC 4.2.1.33). Catalysed by 3-isopropylmalate/(R)-2-methylmalate dehydratase large subunit: leuC; 3-isopropylmalate/(R)-2-methylmalate dehydratase small subunit: leuD.
* (2R,3S)-3-Isopropylmalate => 4-Methyl-2-oxopentanoate. (2R,3S)-3-Isopropylmalate + NAD+ <=> 4-Methyl-2-oxopentanoate + CO2 + NADH + H+ (R10052, EC 1.1.1.85). Catalysed by 3-isopropylmalate dehydrogenase: leuB.
* 4-Methyl-2-oxopentanoate <=> L-Leucine. L-Leucine + 2-Oxoglutarate <=> 4-Methyl-2-oxopentanoate + L-Glutamate (R01090, EC 2.6.1.42). Catalysed by branched-chain amino acid aminotransferase: ilvE.
* 4-Methyl-2-oxopentanoate => 3-Methylbutanoyl-CoA. 4-Methyl-2-oxopentanoate + CoA + NAD+ <=> 3-Methylbutanoyl-CoA + CO2 + NADH + H+ (R01651, EC 1.2.1.25). Catalysed by 2-oxoisovalerate dehydrogenase E1 component subunit alpha: bkdA1, pdhA; 2-oxoisovalerate dehydrogenase E1 component subunit beta: bkdA2, BTN_5028; dihydrolipoyl dehydrogenase: lpdA; 2-oxoisovalerate dehydrogenase E2 component (dihydrolipoyl transacylase): bkdB, BTN_5030.
* L-Alanine <=> Pyruvate. L-Alanine + Glyoxylate <=> Pyruvate + Glycine (R00369, EC 2.6.1.-). Catalysed by 2-aminoadipate transaminase: BTN_1960, BTN_5670.
* 2-(2'-Methylthio)ethylmalic acid <=> 3-(2'-Methylthio)ethylmalic acid (R08620, EC 4.2.1.170). Catalysed by 3-isopropylmalate/(R)-2-methylmalate dehydratase large subunit: leuC.
* Links 2-Oxo-5-methylthiopentanoic acid and Homomethionine. 2-Oxo-5-methylthiopentanoic acid + L-Amino acid <=> Homomethionine + 2-Oxo acid (R08622, EC 2.6.1.-). Catalysed by branched-chain amino acid aminotransferase: ilvE.
* 2-(3'-Methylthio)propylmalic acid <=> 3-(3'-Methylthio)propylmalic acid (R08624, EC 4.2.1.170). Catalysed by 3-isopropylmalate/(R)-2-methylmalate dehydratase large subunit: leuC.
* Links 2-Oxo-6-methylthiohexanoic acid and Dihomomethionine. 2-Oxo-6-methylthiohexanoic acid + L-Amino acid <=> Dihomomethionine + 2-Oxo acid (R08626, EC 2.6.1.-). Catalysed by branched-chain amino acid aminotransferase: ilvE.
* 2-(4'-Methylthio)butylmalic acid <=> 3-(4'-Methylthio)butylmalic acid (R08628, EC 4.2.1.170). Catalysed by 3-isopropylmalate/(R)-2-methylmalate dehydratase large subunit: leuC.
* 2-(5'-Methylthio)pentylmalic acid <=> 3-(5'-Methylthio)pentylmalic acid (R08634, EC 4.2.1.170). Catalysed by 3-isopropylmalate/(R)-2-methylmalate dehydratase large subunit: leuC.
* 2-(6'-Methylthio)hexylmalic acid <=> 3-(6'-Methylthio)hexylmalic acid (R08641, EC 4.2.1.170). Catalysed by 3-isopropylmalate/(R)-2-methylmalate dehydratase large subunit: leuC.
* 2-(7'-Methylthio)heptylmalic acid <=> 3-(7'-Methylthio)heptylmalic acid (R08645, EC 4.2.1.170). Catalysed by 3-isopropylmalate/(R)-2-methylmalate dehydratase large subunit: leuC.

Modules complete in this genome
* Valine/isoleucine biosynthesis, pyruvate => valine / 2-oxobutanoate => isoleucine (M00019)
* Ornithine biosynthesis, glutamate => ornithine (M00028)
* Citrate cycle, first carbon oxidation, oxaloacetate => 2-oxoglutarate (M00010)
* Citrate cycle, second carbon oxidation, 2-oxoglutarate => oxaloacetate (M00011)
* Leucine biosynthesis, 2-oxoisovalerate => 2-oxoisocaproate (M00432)
* Pyruvate oxidation, pyruvate => acetyl-CoA (M00307)
